One subsystem of KBase model GCF_001021385.1, a genome-scale metabolic model of Mycobacterium sp. EPa45: 12 reactions and 13 genes.
The model file names no subsystems; reactions are grouped by the subsystem or pathway that their identifiers have in BiGG, VMH, KEGG or MetaCyc, so a group may be only a fragment of its pathway.

reaction | equation | compartment | EC | gene rule | PMID
N-Ribosylnicotinamide:orthophosphate ribosyltransferase | Phosphate + N-Ribosylnicotinamide <-> H+ + Nicotinamide + Ribose 1-phosphate | cytosol | 2.4.2.1 | AB431_RS07450 | -
Nicotinamide amidohydrolase | H2O + Nicotinamide -> NH3 + Niacin | cytosol | 3.5.1.19, 3.5.1.4 | AB431_RS14955 and AB431_RS20220 | -
Nicotinate D-ribonucleoside:orthophosphate ribosyltransferase | Phosphate + Nicotinate D-ribonucleoside <-> H+ + Niacin + Ribose 1-phosphate | cytosol | 2.4.2.1 | AB431_RS07450 | -
Nicotinate D-ribonucleotide:diphosphate phosphoribosyltransferase | PPi + Nicotinate ribonucleotide <-> PRPP + Niacin | cytosol | 2.4.2.11 | AB431_RS22070 | -
Nicotinate-nucleotide:pyrophosphate phosphoribosyltransferase (carboxylating) | H+ + PRPP + Quinolinate -> CO2 + PPi + Nicotinate ribonucleotide | cytosol | 2.4.2.19 | AB431_RS13955 | -
ATP:nicotinamide-nucleotide adenylyltransferase | ATP + Nicotinate ribonucleotide <-> PPi + Deamido-NAD | cytosol | 2.7.7.1, 2.7.7.18 | AB431_RS20165 | -
Deamido-NAD+:L-glutamine amido-ligase (AMP-forming) | H2O + ATP + L-Glutamine + Deamido-NAD -> NAD + PPi + AMP + L-Glutamate + 2 H+ | cytosol | 6.3.5.1 | AB431_RS20215 | -
deamido-NAD+:ammonia ligase (AMP-forming) | ATP + NH3 + Deamido-NAD -> NAD + PPi + AMP + 2 H+ | cytosol | 6.3.1.5, 6.3.5.1 | AB431_RS20215 | -
NADPH:NAD+ oxidoreductase (B-specific) | NAD + NADPH <-> NADH + NADP | cytosol | 1.6.1.1, 1.6.1.2, 1.6.1.3 | AB431_RS11850 or AB431_RS01370 or AB431_RS01365 | -
ATP:NAD+ 2'-phosphotransferase | ATP + NAD <-> NADP + ADP + H+ | cytosol | 2.7.1.23 | AB431_RS17760 | -
L-aspartate:oxygen oxidoreductase | O2 + L-Aspartate -> H2O2 + H+ + Iminoaspartate | cytosol | 1.4.3.16 | AB431_RS13950 | -
glycerone phosphate:iminosuccinate alkyltransferase (cyclizing) | Glycerone-phosphate + Iminoaspartate -> 2 H2O + Phosphate + Quinolinate | cytosol | 2.5.1.72 | AB431_RS13945 | -

Subsystem: Nicotinate and nicotinamide metabolism